A KEGG organism pathway
Organism: Helicobacter pylori HUP-B14 (Prokaryotes > Bacteria > Campylobacterota > Helicobacter)
Genes are placed on KEGG's reference pathway by orthology. The organism may not use every step.

Reactions
  D-Glucose 1-phosphate <=> D-Glucose 6-phosphate (R08639, EC 5.4.2.2). Catalysed by phosphomannomutase / phosphoglucomutase: HPB14_06070.
  D-Glucose => D-Glucose 6-phosphate. ATP + D-Glucose <=> ADP + D-Glucose 6-phosphate (R00299, EC 2.7.1.2). Catalysed by glucokinase: glk (HPB14_05155).

This pathway is Streptomycin biosynthesis - Helicobacter pylori HUP-B14.
KEGG pathway hcn00521
Class: Metabolism > Biosynthesis of other secondary metabolites

Streptomycin is an aminocyclitol-aminoglycoside antibiotic produced by Streptomyces griseus. Streptomycin consists of aminocyclitol (streptidine), 6-deoxyhexose (streptose), and N-methyl-L-glucosamine moieties, which are formed by independent biosynthetic pathways. All of the moieties are derived from D-glucose. The streptidine moiety is synthesized via myo-inositol, which is then oxidized at C-1 and transaminated to give scyllo-inosamine. After phosphorylation, the compound is transamidinated by arginine. The same procedure is repeated at the C-3 position. The streptose moiety is made from D-glucose via a dTDP-glucose pathway. The exact biosynthetic route for the N-methyl-L-glucosamine moiety is unknown, though the biosynthetic gene cluster have been proposed.
